Tyrosine metabolism - Achromobacter sp. 77
KEGG pathway acho00350
Organism: Achromobacter sp. 77 (Prokaryotes > Bacteria > Betaproteobacteria > Achromobacter)
Projected from a reference pathway through KEGG orthologs, so not all of it need apply to this organism.
Only part of this genome's gene assignments is listed here.
Class: Metabolism > Amino acid metabolism

Tyrosine degradation, tyrosine => homogentisate (module M00044, complete in this genome)
(1) L-Tyrosine <=> 3-(4-Hydroxyphenyl)pyruvate. L-Tyrosine + 2-Oxoglutarate <=> 3-(4-Hydroxyphenyl)pyruvate + L-Glutamate (R00734, EC 2.6.1.1, 2.6.1.57, 2.6.1.9). Catalysed by aspartate aminotransferase: H4P35_11815, H4P35_13710, H4P35_19165, H4P35_24180; histidinol-phosphate aminotransferase: H4P35_00855, H4P35_07005, H4P35_08735; aromatic-amino-acid transaminase: H4P35_15635.
(2) 3-(4-Hydroxyphenyl)pyruvate => Homogentisate. 3-(4-Hydroxyphenyl)pyruvate + Oxygen <=> Homogentisate + CO2 (R02521, EC 1.13.11.27). Catalysed by 4-hydroxyphenylpyruvate dioxygenase: hppD (H4P35_03370).
(3) Homogentisate => 4-Maleylacetoacetate. Homogentisate + Oxygen <=> 4-Maleylacetoacetate (R02519, EC 1.13.11.5). Catalysed by homogentisate 1,2-dioxygenase: H4P35_22875.
(4) 4-Maleylacetoacetate <=> 4-Fumarylacetoacetate (R03181, EC 5.2.1.2). Catalysed by maleylacetoacetate isomerase: maiA (H4P35_07275), maiA (H4P35_24425).
(5) 4-Fumarylacetoacetate => Acetoacetate + Fumarate. Acetoacetate + Fumarate <=> 4-Fumarylacetoacetate + H2O (R01364, EC 3.7.1.2). Catalysed by fumarylacetoacetase: fahA (H4P35_22880).

Further reactions
* 2,5-Dihydroxybenzoate => Maleylpyruvate. 2,5-Dihydroxybenzoate + Oxygen <=> Maleylpyruvate (R02656, EC 1.13.11.4). Catalysed by gentisate 1,2-dioxygenase: H4P35_02015, gtdA (H4P35_24415).
* 3-Fumarylpyruvate => Pyruvate + Fumarate. 3-Fumarylpyruvate + H2O <=> Fumarate + Pyruvate (R01085, EC 3.7.1.20). Catalysed by fumarylpyruvate hydrolase: H4P35_07725, H4P35_14095, H4P35_24420.
* 2-Hydroxyhepta-2,4-dienedioate => 2,4-Dihydroxyhept-2-enedioate. 2-Hydroxyhepta-2,4-dienedioate + H2O <=> 2,4-Dihydroxyhept-2-enedioate (R06897, EC 4.2.1.-). Catalysed by 2-oxo-hept-3-ene-1,7-dioate hydratase: hpaH (H4P35_15075).
* 2,4-Dihydroxyhept-2-enedioate => Succinate semialdehyde. Succinate semialdehyde + Pyruvate <=> 2,4-Dihydroxyhept-2-enedioate (R01647, EC 4.1.2.52). Catalysed by 4-hydroxy-2-oxoheptanedioate aldolase: hpaI (H4P35_13620), H4P35_15080, hpaI (H4P35_16245), H4P35_21930.
* Succinate semialdehyde => Succinate. Succinate semialdehyde + NAD+ + H2O <=> Succinate + NADH + H+ (R00713, EC 1.2.1.16). Catalysed by succinate-semialdehyde dehydrogenase / glutarate-semialdehyde dehydrogenase: H4P35_13480, H4P35_17290, H4P35_26625.
* Succinate semialdehyde => Succinate. Succinate semialdehyde + NADP+ + H2O <=> Succinate + NADPH + H+ (R00714, EC 1.2.1.16, 1.2.1.79). Catalysed by succinate-semialdehyde dehydrogenase / glutarate-semialdehyde dehydrogenase: H4P35_13480, H4P35_17290, H4P35_26625.
* 2-Oxohept-3-enedioate => 2,4-Dihydroxyhept-2-enedioate. 2-Oxohept-3-enedioate + H2O <=> 2,4-Dihydroxyhept-2-enedioate (R04132, EC 4.2.1.-). Catalysed by 2-oxo-hept-3-ene-1,7-dioate hydratase: hpaH.
* 3,4-Dihydroxyphenylethyleneglycol <=> 3,4-Dihydroxymandelaldehyde. 3,4-Dihydroxyphenylethyleneglycol + NAD+ <=> 3,4-Dihydroxymandelaldehyde + NADH + H+ (R04880, EC 1.1.1.1). Catalysed by S-(hydroxymethyl)glutathione dehydrogenase / alcohol dehydrogenase: H4P35_01490; alcohol dehydrogenase, propanol-preferring: H4P35_12775, H4P35_13375, adhP (H4P35_20085).

Modules complete in this genome
* Tyrosine degradation, tyrosine => homogentisate (M00044)
